# Biosynthesis of nucleotide sugars - Actinomyces massiliensis
KEGG pathway amas01250
Organism: Actinomyces massiliensis (Prokaryotes > Bacteria > Actinomycetota > Actinomyces)
The steps and any description are KEGG's general ones. This genome's genes are matched to them by orthology.
Class: Pathway map

## UDP-MurNAc biosynthesis, Fru-6P => UDP-MurNAc (module M00995, complete in this genome)
(1) D-Fructose 6-phosphate => D-Glucosamine 6-phosphate. L-Glutamine + D-Fructose 6-phosphate <=> L-Glutamate + D-Glucosamine 6-phosphate (R00768, EC 2.6.1.16). Catalysed by glutamine---fructose-6-phosphate transaminase (isomerizing): glmS (QU670_03785).
(2) D-Glucosamine 6-phosphate => alpha-D-Glucosamine 1-phosphate. alpha-D-Glucosamine 1-phosphate <=> D-Glucosamine 6-phosphate (R02060, EC 5.4.2.10). Catalysed by phosphoglucosamine mutase: glmM (QU670_03770).
(3) alpha-D-Glucosamine 1-phosphate => N-Acetyl-alpha-D-glucosamine 1-phosphate. Acetyl-CoA + alpha-D-Glucosamine 1-phosphate <=> CoA + N-Acetyl-alpha-D-glucosamine 1-phosphate (R05332, EC 2.3.1.157). Catalysed by bifunctional UDP-N-acetylglucosamine pyrophosphorylase / glucosamine-1-phosphate N-acetyltransferase: QU670_12420.
(4) N-Acetyl-alpha-D-glucosamine 1-phosphate => UDP-N-acetyl-alpha-D-glucosamine. UTP + N-Acetyl-alpha-D-glucosamine 1-phosphate <=> Diphosphate + UDP-N-acetyl-alpha-D-glucosamine (R00416, EC 2.7.7.23). Catalysed by bifunctional UDP-N-acetylglucosamine pyrophosphorylase / glucosamine-1-phosphate N-acetyltransferase: QU670_12420.
(5) UDP-N-acetyl-alpha-D-glucosamine => UDP-N-acetyl-3-(1-carboxyvinyl)-D-glucosamine. Phosphoenolpyruvate + UDP-N-acetyl-alpha-D-glucosamine <=> UDP-N-acetyl-3-(1-carboxyvinyl)-D-glucosamine + Orthophosphate (R00660, EC 2.5.1.7). Catalysed by UDP-N-acetylglucosamine 1-carboxyvinyltransferase: murA (QU670_06680).
(6) UDP-N-acetyl-3-(1-carboxyvinyl)-D-glucosamine => UDP-N-acetylmuramate. UDP-N-acetylmuramate + NAD+ <=> UDP-N-acetyl-3-(1-carboxyvinyl)-D-glucosamine + NADH + H+ (R03191, EC 1.3.1.98). Catalysed by UDP-N-acetylmuramate dehydrogenase: QU670_03265. Alternatively: UDP-N-acetylmuramate + NADP+ <=> UDP-N-acetyl-3-(1-carboxyvinyl)-D-glucosamine + NADPH + H+ (R03192, EC 1.3.1.98). Catalysed by UDP-N-acetylmuramate dehydrogenase: QU670_03265.

## UDP-Glc biosynthesis, Glc => UDP-Glc (module M00549, complete in this genome)
(1) alpha-D-Glucose => alpha-D-Glucose 6-phosphate. ATP + alpha-D-Glucose <=> ADP + alpha-D-Glucose 6-phosphate (R01786, EC 2.7.1.2). Catalysed by glucokinase: QU670_06235. Alternatively: Polyphosphate + alpha-D-Glucose <=> Polyphosphate + alpha-D-Glucose 6-phosphate (R02189, EC 2.7.1.63). Catalysed by polyphosphate glucokinase: QU670_03735, QU670_06860.
(2) alpha-D-Glucose 6-phosphate => D-Glucose 1-phosphate. D-Glucose 1-phosphate <=> alpha-D-Glucose 6-phosphate (R00959, EC 5.4.2.2). Catalysed by phosphoglucomutase: pgm (QU670_00520).
(3) D-Glucose 1-phosphate => UDP-glucose. UTP + D-Glucose 1-phosphate <=> Diphosphate + UDP-glucose (R00289, EC 2.7.7.9). Catalysed by UTP--glucose-1-phosphate uridylyltransferase: QU670_08225.

## dTDP-L-Rha biosynthesis, Glc-1P => dTDP-L-Rha (module M00793, complete in this genome)
(1) D-Glucose 1-phosphate => dTDP-glucose. dTTP + D-Glucose 1-phosphate <=> Diphosphate + dTDP-glucose (R02328, EC 2.7.7.24). Catalysed by glucose-1-phosphate thymidylyltransferase: rfbA (QU670_11060).
(2) dTDP-glucose => dTDP-4-oxo-6-deoxy-D-glucose. dTDP-glucose <=> dTDP-4-oxo-6-deoxy-D-glucose + H2O (R06513, EC 4.2.1.46). Catalysed by dTDP-glucose 4,6-dehydratase: rfbB (QU670_11105).
(3) dTDP-4-oxo-6-deoxy-D-glucose <=> dTDP-4-dehydro-beta-L-rhamnose (R06514, EC 5.1.3.13). Catalysed by dTDP-4-dehydrorhamnose 3,5-epimerase/reductase: QU670_11085.
(4) dTDP-4-dehydro-beta-L-rhamnose => dTDP-L-rhamnose. dTDP-L-rhamnose + NADP+ <=> dTDP-4-dehydro-beta-L-rhamnose + NADPH + H+ (R02777, EC 1.1.1.133). Catalysed by dTDP-4-dehydrorhamnose 3,5-epimerase/reductase: QU670_11085.

## GDP-Man biosynthesis, Fru-6P => GDP-Man (module M01000, complete in this genome)
(1) D-Fructose 6-phosphate <=> D-Mannose 6-phosphate. D-Mannose 6-phosphate <=> D-Fructose 6-phosphate (R00772, EC 5.3.1.8). Catalysed by mannose-6-phosphate isomerase: manA (QU670_11055).
(2) D-Mannose 6-phosphate <=> D-Mannose 1-phosphate (R01818, EC 5.4.2.8). Catalysed by phosphomannomutase: QU670_04430.
(3) D-Mannose 1-phosphate => GDP-mannose. GTP + D-Mannose 1-phosphate <=> Diphosphate + GDP-mannose (R00885, EC 2.7.7.13). Catalysed by mannose-1-phosphate guanylyltransferase: QU670_04400.

## UDP-Galf biosynthesis, UDP-Glc => UDP-Galf (module M01004, complete in this genome)
(1) UDP-glucose <=> UDP-alpha-D-galactose (R00291, EC 5.1.3.2). Catalysed by UDP-glucose 4-epimerase: galE (QU670_11230).
(2) UDP-alpha-D-galactose <=> UDP-alpha-D-galactofuranose (R00505, EC 5.4.99.9). Catalysed by UDP-galactopyranose mutase: glf (QU670_11130).

## Further reactions
* UDP-2-acetamido-3-amino-2,3-dideoxy-alpha-D-glucuronate => UDP-2,3-diacetamido-2,3-dideoxy-alpha-D-glucuronate. Acetyl-CoA + UDP-2-acetamido-3-amino-2,3-dideoxy-alpha-D-glucuronate <=> CoA + UDP-2,3-diacetamido-2,3-dideoxy-alpha-D-glucuronate (R10100, EC 2.3.1.201). Catalysed by UDP-2-acetamido-3-amino-2,3-dideoxy-glucuronate N-acetyltransferase: QU670_11205.
* alpha-D-Galactose => alpha-D-Galactose 1-phosphate. ATP + alpha-D-Galactose <=> ADP + alpha-D-Galactose 1-phosphate (R01092, EC 2.7.1.6). Catalysed by galactokinase: galK (QU670_04385).
* UDP-N-acetyl-alpha-D-glucosamine <=> UDP-N-acetyl-D-mannosamine (R00420, EC 5.1.3.14). Catalysed by UDP-N-acetylglucosamine 2-epimerase (non-hydrolysing): wecB (QU670_05790), wecB (QU670_11185).
* D-Glucose 1-phosphate => ADP-glucose. ATP + D-Glucose 1-phosphate <=> Diphosphate + ADP-glucose (R00948, EC 2.7.7.27). Catalysed by glucose-1-phosphate adenylyltransferase: QU670_07090.
* alpha-D-Glucose 6-phosphate <=> D-Fructose 6-phosphate (R13199, EC 5.3.1.9). Catalysed by glucose-6-phosphate isomerase: pgi (QU670_08375).
* UDP-L-arabinose <=> UDP-L-arabinofuranose (R09009, EC 5.4.99.9). Catalysed by UDP-galactopyranose mutase: glf.
* D-Fructose => D-Fructose 6-phosphate. ATP + D-Fructose <=> ADP + D-Fructose 6-phosphate (R00760, EC 2.7.1.4). Catalysed by fructokinase: QU670_12165.

## Modules complete in this genome
* UDP-Glc biosynthesis, Glc => UDP-Glc (M00549)
* dTDP-L-Rha biosynthesis, Glc-1P => dTDP-L-Rha (M00793)
* UDP-GlcNAc biosynthesis, prokaryotes, Fru-6P => UDP-GlcNAc (M00909)
* UDP-MurNAc biosynthesis, Fru-6P => UDP-MurNAc (M00995)
* UDP-Galf biosynthesis, UDP-Glc => UDP-Galf (M01004)
* GDP-Man biosynthesis, Fru-6P => GDP-Man (M01000)
